Cardiolipin Biosynthesis CL(22:5(7Z,10Z,13Z,16Z,19Z)/18:0/20:5(5Z,8Z,11Z,14Z,17Z)/18:0) (SMP0239190)

Organism: Homo sapiens
Category: Metabolite Pathway / Metabolic

Reactions among these elements
1. Dihydroxyacetone phosphate + NADH => Glycerol 3-phosphate + NAD; catalysed by Glycerol-3-phosphate dehydrogenase [NAD(+)], cytoplasmic (GPD1)
2. Clupanodonoyl-CoA + Glycerol 3-phosphate => Coenzyme A + LysoPA(22:5(7Z,10Z,13Z,16Z,19Z)/0:0); catalysed by Glycerol-3-phosphate acyltransferase (GPAM)
3. LysoPA(22:5(7Z,10Z,13Z,16Z,19Z)/0:0) + Stearoyl-CoA => PA(22:5(7Z,10Z,13Z,16Z,19Z)/18:0) + Coenzyme A; catalysed by 1-Acyl-sn-glycerol-3-phosphate acyltransferase epsilon (AGPAT5)
4. Cytidine triphosphate + PA(22:5(7Z,10Z,13Z,16Z,19Z)/18:0) => Pyrophosphate + CDP-DG(22:5(7Z,10Z,13Z,16Z,19Z)/18:0); catalysed by Phosphatidate cytidylyltransferase 2 (CDS2)
5. CDP-DG(22:5(7Z,10Z,13Z,16Z,19Z)/18:0) + Glycerol 3-phosphate => PGP(22:5(7Z,10Z,13Z,16Z,19Z)/18:0) + Cytidine monophosphate; catalysed by CDP-diacylglycerol--glycerol-3-phosphate 3-phosphatidyltransferase, mitochondrial (PGS1)

Proteins
Glycerol-3-phosphate dehydrogenase [NAD(+)], cytoplasmic (GPD1, P21695); 1-Acyl-sn-glycerol-3-phosphate acyltransferase epsilon (AGPAT5, Q9NUQ2); Phosphatidate cytidylyltransferase 2 (CDS2, O95674); CDP-diacylglycerol--glycerol-3-phosphate 3-phosphatidyltransferase, mitochondrial (PGS1, Q32NB8); Phosphatidylglycerophosphatase and protein-tyrosine phosphatase 1 (PTPMT1, Q8WUK0); Cardiolipin synthase (CRLS1, Q9UJA2); Glycerol-3-phosphate acyltransferase

Genes in the diagram
GPAM

Metabolites
CDP-DG(22:5(7Z,10Z,13Z,16Z,19Z)/18:0); Clupanodonoyl-CoA; Coenzyme A; Cytidine monophosphate; Cytidine triphosphate; Dihydroxyacetone phosphate; Glycerol 3-phosphate; Hydrogen Ion; LysoPA(22:5(7Z,10Z,13Z,16Z,19Z)/0:0); NAD; NADH; PA(22:5(7Z,10Z,13Z,16Z,19Z)/18:0); PG(16:0/16:0); PGP(22:5(7Z,10Z,13Z,16Z,19Z)/18:0); Phosphate; Pyrophosphate; Stearoyl-CoA; Water

Summary
Cardiolipin (CL) is an important component of the inner mitochondrial membrane where it constitutes about 20% of the total lipid composition. It is essential for the optimal function of numerous enzymes that are involved in mitochondrial energy metabolism (Wikipedia). Cardiolipin biosynthesis occurs mainly in the mitochondria, but there also exists an alternative synthesis route for CDP-diacylglycerol that takes place in the endoplasmic reticulum. This second route may supplement this pathway. All membrane-localized enzymes are coloured dark green in the image. First, dihydroxyacetone phosphate (or glycerone phosphate) from glycolysis is used by the cytosolic enzyme glycerol-3-phosphate dehydrogenase [NAD(+)] to synthesize sn-glycerol 3-phosphate. Second, the mitochondrial outer membrane enzyme glycerol-3-phosphate acyltransferase esterifies an acyl-group to the sn-1 position of sn-glycerol 3-phosphate to form 1-acyl-sn-glycerol 3-phosphate (lysophosphatidic acid or LPA). Third, the enzyme 1-acyl-sn-glycerol-3-phosphate acyltransferase converts LPA into phosphatidic acid (PA or 1,2-diacyl-sn-glycerol 3-phosphate) by esterifying an acyl-group to the sn-2 position of the glycerol backbone. PA is then transferred to the inner mitochondrial membrane to continue cardiolipin synthesis. Fourth, magnesium-dependent phosphatidate cytidylyltransferase catalyzes the conversion of PA into CDP-diacylglycerol. Fifth, CDP-diacylglycerol--glycerol-3-phosphate 3-phosphatidyltransferase synthesizes phosphatidylglycerophosphate (PGP). Sixth, phosphatidylglycerophosphatase and protein-tyrosine phosphatase dephosphorylates PGP to form phosphatidylglycerol (PG). Last, cardiolipin synthase catalyzes the synthesis of cardiolipin by transferring a phosphatidyl group from a second CDP-diacylglycerol to PG. It requires a divalent metal cation cofactor.

References
PMID 16678169, PMID 21173190, PMID 22409430, PMID 18238778, PMID 16460752, PMID 24549054, PMID 7772607, PMID 14702039, PMID 17974005